SRR9206191.asm1 (Gibbons-Lab/2021_microbiome_course_data): genome-scale metabolic model of an organism or community that the file does not name
File SRR9206191.asm1.xml.gz in the GitHub repository Gibbons-Lab/2021_microbiome_course_data.
Description: This model was built with CarveMe version 1.5.1

The model has 2638 reactions, 1614 metabolites and 752 genes. Metabolites by compartment: cytosol 1088, periplasm 279, extracellular space 247.
The model file names no subsystems; reactions are grouped by the subsystem or pathway that their identifiers have in BiGG, VMH, KEGG or MetaCyc, so a group may be only a fragment of its pathway.

Subsystems (reactions, genes):
- Exchange and demand reactions: 242, 0
- Transport, Inner Membrane: 223, 83
- Alternate Carbon Metabolism: 138, 115
- Transport: 138, 91
- Nucleotide Salvage Pathway: 125, 62
- Cofactor and Prosthetic Group Biosynthesis: 125, 108
- Glycerophospholipid metabolism: 110, 21
- PHAs Metabolism: 95, 3
- Transport, Outer Membrane Porin: 89, 5
- Fatty Acid Metabolism: 59, 12
- Inorganic Ion Transport and Metabolism: 54, 52
- Nucleotide Metabolism: 47, 19
- Reactions with no subsystem: 45, 34
- Cell Envelope Biosynthesis: 44, 32
- Transport, extracellular: 43, 30
- Transport, Outer Membrane: 40, 7
- Membrane Lipid Metabolism: 36, 15
- Murein Recycling: 34, 17
- Amino Acid Metabolism: 31, 21
- Arginine and proline metabolism: 30, 20
- Cholesterol degradation: 29, 2
- Glycolysis / Gluconeogenesis: 29, 47
- Purine and Pyrimidine Biosynthesis: 28, 30
- Methionine Metabolism: 27, 19
- Oxidative Phosphorylation: 26, 36
- Valine, leucine, and isoleucine metabolism: 21, 21
- Tyrosine, Tryptophan, and Phenylalanine Metabolism: 21, 28
- Pyruvate metabolism: 20, 25
- Cofactor and Prosthetic Group Metabolism: 20, 24
- Pyrimidine metabolism: 20, 7
- Histidine metabolism: 19, 16
- Amino acids and related molecules: 18, 12
- Folate Metabolism: 18, 19
- Cysteine Metabolism: 17, 24
- Butanoate metabolism: 17, 15
- Citric Acid Cycle: 16, 21
- Threonine and Lysine Metabolism: 15, 21
- Pentose phosphate pathway: 15, 18
- Nitrogen metabolism: 14, 11
- Transport, solvent extrusion: 14, 8
- Glycine and Serine Metabolism: 12, 16
- Starch and sucrose metabolism: 12, 9
- Lipid Metabolism: 11, 7
- Carbohydrates and related molecules: 11, 8
- Xenobiotic tolerance: 11, 4
- Murein Biosynthesis: 11, 8
- Purine metabolism: 10, 7
- ATP-driven transport: 10, 7
- Lysine metabolism: 9, 4
- Valine, leucine and isoleucine degradation: 9, 8
- Alanine and Aspartate Metabolism: 9, 15
- Fructose and mannose metabolism: 8, 11
- Carbohydrate Metabolism: 8, 5
- Energy Production and Conversion: 8, 7
- Iron uptake and metabolism: 8, 4
- Polyprenyl Metabolism: 8, 4
- Glutamate metabolism: 8, 16
- Metabolite Repair: 8, 2
- Central Metabolism: 7, 8
- Nucleotides and nucleic acids: 7, 3
- Transport, ABC system: 7, 6
- Alternate Carbon, Levulinate Metabolism: 7, 2
- Nucleotides: 7, 7
- Transport of unknown mechanism: 7, 1
- Redox Metabolism: 7, 7
- Aromatic Compound degradation: 7, 4
- Fatty acid activation: 7, 4
- Secondary transporters: 6, 5
- Fatty Acid Degradation: 6, 6
- Selenoamino acid metabolism: 6, 6
- Methylglyoxal Metabolism: 6, 8
- Glycine, serine and threonine metabolism: 6, 9
- Alternate Carbon and Nitrogen source, Amines and Polyamines Metabolism: 6, 1
- Folate biosynthesis: 6, 4
- Aromatic Compounds Degradation, B Ketoadipate pathway: 5, 0
- 4 hydroxyphenylacetate catabolism: 5, 1
- Lysine biosynthesis: 5, 4
- Thiamine metabolism: 5, 3
- TCA cycle: 5, 9
- Sulfur metabolism: 5, 3
- Galactose metabolism: 5, 4
- Glyoxylate Metabolism: 5, 4
- Vitamins and Cofactor Biosynthesis: 5, 3
- NAD Metabolism: 5, 3
- Lipids: 4, 6
- Propanoate metabolism: 4, 4
- Alginate biosynthesis: 4, 2
- Heavy Metal Tolerance: 4, 4
- Energy Metabolism: 4, 3
- Membrane bioenergetics: 4, 4
- Sterol Biosynthesis: 4, 1
- Fatty acid synthesis: 4, 7
- Xylan Metabolism: 4, 2
- Anaplerotic Reactions: 4, 4
- Pentose and glucuronate interconversions: 3, 3
- Amino acid metabolism: Valine, Leucine and Isoleucine biosynthesis: 3, 3
- Riboflavin metabolism: 3, 4
- Other Amino Acid Metabolism: 3, 2
- Phenylalanine, tyrosine and tryptophan biosynthesis: 3, 4
- Nicotinate and nicotinamide metabolism: 3, 2
- Glyoxylate and dicarboxylate metabolism: 3, 5
- One carbon pool by folate: 3, 4
- Oxidoreduction of electron transfer metabolites: 3, 4
- Terpenoid backbone biosynthesis: 3, 3
- Stickland Reaction: 3, 2
- Mannan Metabolism: 3, 1
- Inositol phosphate metabolism: 3, 3
- Pantothenate and CoA biosynthesis: 2, 2
- Ubiquinone and other terpenoid-quinone biosynthesis: 2, 2
- Benzoate degradation: 2, 1
- aminophosphonate metabolism: 2, 2
- Coenzymes and prosthetic groups: 2, 2
- Purine metabolism (De novo): 2, 2
- beta-Alanine metabolism: 2, 3
- ROS Detoxification: 2, 2
- Photosynthesis: 2, 2
- Glucan Metabolism: 2, 3
- Nitrite metabolism: 2, 2
- Tyrosine metabolism: 2, 1
- Channel-type facilitator: 2, 4
- Cell Wall/Membrane/Envelope Metabolism: 2, 2
- Biomass and maintenance functions: 2, 2
- Gluconeogenesis: 2, 1
- Inorganic polyphosphates metabolism: 2, 1
- Aminosugar metabolism: 2, 6
- Alternate Carbon: 1, 1
- Alternate Carbon, Butanediol Metabolism: 1, 2
- Amino acid metabolism: Cysteine and Methionine metabolism: 1, 1
- IMP Biosynthesis: 1, 2
- Glycerolipid metabolism: 1, 2
- Alanine, aspartate and glutamate metabolism: 1, 1
- Cell Envelope Biosynthesis, Cellulose Metabolism: 1, 1
- Other function: 1, 1
- Alternate Carbon and Nitrogen source, D Amino acids Metabolism: 1, 0
- Pyrimidine Biosynthesis: 1, 1
- Alternate Carbon, Ascorbate and Aldarate Metabolism: 1, 1
- Pyrimidine catabolism: 1, 2
- Methionine Salvage: 1, 0
- Methane metabolism: 1, 2
- Phosphate and sulfur: 1, 0
- Cholesterol metabolism: 1, 3
- Lysine degradation: 1, 0
- Photorespiration/Glyoxylate Degredation: 1, 1
- Calvin cycle/Pentose phosphate pathway: 1, 1
- Glutathione metabolism: 1, 2
- Hydrogen production: 1, 2
- Teichoic acid biosynthesis: 1, 1
- Sulfite metabolism: 1, 0
- Aromatic Compounds Degradation, Toluene Pathway: 1, 0
- Citrate cycle (TCA cycle): 1, 1
- Fatty acid elongation: 1, 5
- L-alpha-aminoadipic acid (L-AAA) biosynthesis: 1, 0
- Laminarine Metabolism: 1, 2
- Membrane Metabolism: 1, 1
- Cofactor and Prosthetic Group Biosynthesis, Terpenoid backbone biosynthesis: 1, 1
- Cofactor biosynthesis: Folate biosynthesis: 1, 2
- Respiratory chain: 1, 6
- Other: 1, 0
- Aromatic Acid Breakdown: 1, 1
- Phenylalanine metabolism: 1, 0
- Aromatic Compounds Degradation, Phenylacetyl CoA Catabolom: 1, 0
- CoA Biosynthesis: 1, 1
- Translation: 1, 1
- Vitamin B6 metabolism: 1, 1
- Pyridoxine Metabolism: 1, 1
- Raffinose Metabolism: 1, 2
- Glycogen and sucrose metabolism: 1, 1
- FUM transport: 1, 1
- Thiamin Biosynthesis: 1, 1
- Tryptophan metabolism: 1, 5

Biomass reaction Biomass reaction: 0.000223 10-Formyltetrahydrofolate + 0.513689 L-Alanine + 0.000223 S-Adenosyl-L-methionine + 0.295792 L-Arginine + 0.241055 L-Asparagine + 0.241055 L-Aspartate + 54.1248 ATP + 0.005205 Calcium + 0.005205 Chloride + 0.000576 Coenzyme A + 0.0001 Co2+ + 0.133508 CTP + 0.000709 Copper + 0.09158 L-Cysteine + 0.026166 DATP + 0.027017 DCTP + 0.027017 DGTP + 0.026166 DTTP + 0.000223 Flavin adenine dinucleotide oxidized + 0.006715 Fe2+ + 0.007808 Iron (Fe3+) + 0.26316 L-Glutamine + 0.26316 L-Glutamate + 0.612638 Glycine + 0.215096 GTP + 48.6015 H2O + 0.094738 L-Histidine + 0.290529 L-Isoleucine + 0.195193 Potassium + 0.450531 L-Leucine + 0.343161 L-Lysine + 0.153686 L-Methionine + 0.008675 Magnesium + 0.000223 5,10-Methylenetetrahydrofolate + 0.000691 Manganese + 0.0001 Menaquinol 8 + 0.001831 Nicotinamide adenine dinucleotide + 0.000447 Nicotinamide adenine dinucleotide phosphate + 0.185265 L-Phenylalanine + 0.221055 L-Proline + 0.000223 Pyridoxal 5'-phosphate + 0.000223 Riboflavin C17H20N4O6 + 0.215792 L-Serine + 0.004338 Sulfate + 0.000223 5,6,7,8-Tetrahydrofolate + 0.000223 Thiamine diphosphate + 0.253687 L-Threonine + 0.056843 L-Tryptophan + 0.137896 L-Tyrosine + 0.1 Undecaprenyl-diphospho-N-acetylmuramoyl-(N-acetylglucosamine)-L-ala-D-glu-meso-2,6-diaminopimeloyl-D-ala-D-ala + 0.144104 UTP + 0.423162 L-Valine + 0.000341 Zinc => 53.95 ADP + 53.95 H+ + 53.9457 Phosphate + 0.773903 Diphosphate